One subsystem of AGORA 1.03 Microbacterium paraoxydans 77MFTsu3.2, a genome-scale metabolic model of Microbacterium paraoxydans 77MFTsu3.2: 131 reactions and 22 genes.

1. enoyl-[acyl-carrier-protein] reductase (NADPH) (n-C10:0), EC 2.3.1.86
   H+ + NADPH + trans-Dec-2-enoyl-[acyl-carrier protein] => Decanoyl-ACP (n-C10:0ACP) + NADP+  (cytosol)
   Genes: g.29982.CDS.2331

2. 3-oxoacyl-[acyl-carrier-protein] synthase (n-C12:0), EC 2.3.1.86
   Decanoyl-ACP (n-C10:0ACP) + H+ + Malonyl-[acyl-carrier protein] => 3-Oxododecanoyl-[acyl-carrier protein] + acyl carrier protein + CO2  (cytosol)
   Genes: g.29982.CDS.1466 and g.29982.CDS.1267

3. 3-oxoacyl-[acyl-carrier-protein] reductase (n-C12:0), EC 1.1.1.100, 2.3.1.-, 2.3.1.85
   3-Oxododecanoyl-[acyl-carrier protein] + H+ + NADPH <=> (R)-3-Hydroxydodecanoyl-[acyl-carrier protein] + NADP+  (cytosol)
   Genes: g.29982.CDS.2990 or g.29982.CDS.2087 or g.29982.CDS.1324 or g.29982.CDS.1548 or g.29982.CDS.2523 or g.29982.CDS.2431 or g.29982.CDS.1099 or g.29982.CDS.3406

4. acyl-[acyl-carrier-protein] synthetase  (n-C12:0), EC 6.2.1.
   acyl carrier protein + ATP + laurate => AMP + Dodecanoyl-ACP (n-C12:0ACP) + Diphosphate  (cytosol)

5. 3-oxoacyl-[acyl-carrier-protein] synthase (n-C14:0), EC 2.3.1.86
   Dodecanoyl-ACP (n-C12:0ACP) + H+ + Malonyl-[acyl-carrier protein] => 3-Oxotetradecanoyl-[acyl-carrier protein] + acyl carrier protein + CO2  (cytosol)
   Genes: g.29982.CDS.1267 and g.29982.CDS.1466

6. 3-oxoacyl-[acyl-carrier-protein] reductase (n-C14:0), EC 1.1.1.100, 2.3.1.-, 2.3.1.85
   3-Oxotetradecanoyl-[acyl-carrier protein] + H+ + NADPH <=> (R)-3-Hydroxytetradecanoyl-[acyl-carrier protein] + NADP+  (cytosol)
   Genes: g.29982.CDS.1099 or g.29982.CDS.3406 or g.29982.CDS.2431 or g.29982.CDS.1548 or g.29982.CDS.2523 or g.29982.CDS.2990 or g.29982.CDS.2087 or g.29982.CDS.1324

7. Fatty-acyl-ACP synthase (n-C14:0ACP), reversed
   acyl carrier protein + CO2 + H2O + Myristoyl-ACP (n-C14:0ACP) + 2 NADP+ => Dodecanoyl-ACP (n-C12:0ACP) + 3 H+ + Malonyl-[acyl-carrier protein] + 2 NADPH  (cytosol)
   Genes: unknown gene

8. 3-oxoacyl-[acyl-carrier-protein] synthase (n-C10:0), EC 2.3.1.86
   H+ + Malonyl-[acyl-carrier protein] + Octanoyl-ACP (n-C8:0ACP) => 3-Oxodecanoyl-[acyl-carrier protein] + acyl carrier protein + CO2  (cytosol)
   Genes: g.29982.CDS.1267 and g.29982.CDS.1466

9. 3-oxoacyl-[acyl-carrier-protein] reductase (n-C10:0), EC 1.1.1.100, 2.3.1.-, 2.3.1.85
   3-Oxodecanoyl-[acyl-carrier protein] + H+ + NADPH <=> (R)-3-Hydroxydecanoyl-[acyl-carrier protein] + NADP+  (cytosol)
   Genes: g.29982.CDS.1548 or g.29982.CDS.2523 or g.29982.CDS.2990 or g.29982.CDS.2087 or g.29982.CDS.1324 or g.29982.CDS.3406 or g.29982.CDS.1099 or g.29982.CDS.2431

10. 10-methyl-undecanoyl-ACPmalonyl-[acyl-carrier-protein] C-acyltransferase (decarboxylating)
   10-methyl-undecanoyl-ACP + H+ + Malonyl-[acyl-carrier protein] => 12-methyl-3-oxo-tridecanoyl-ACP + acyl carrier protein + CO2  (cytosol)
   Genes: g.29982.CDS.1267 and g.29982.CDS.1466

11. 12-methyl-3-oxo-tridecanoyl-ACPNADP+ oxidoreductase
   12-methyl-3-oxo-tridecanoyl-ACP + H+ + NADPH <=> 12-methyl-3-hydroxy-tridecanoyl-ACP + NADP+  (cytosol)
   Genes: g.29982.CDS.2431 or g.29982.CDS.3406 or g.29982.CDS.1099 or g.29982.CDS.2990 or g.29982.CDS.2087 or g.29982.CDS.1324 or g.29982.CDS.1548 or g.29982.CDS.2523

12. 10-methyl-dodecanoyl-ACPmalonyl-[acyl-carrier-protein] C-acyltransferase (decarboxylating)
   10-methyl-dodecanoyl-ACP + H+ + Malonyl-[acyl-carrier protein] => 12-methyl-3-oxo-tetra-decanoyl-ACP + acyl carrier protein + CO2  (cytosol)
   Genes: g.29982.CDS.1466 and g.29982.CDS.1267

13. 12-methyl-3-oxo-tetra-decanoyl-ACPNADP+ oxidoreductase
   12-methyl-3-oxo-tetra-decanoyl-ACP + H+ + NADPH <=> 12-methyl-3-hydroxy-tetra-decanoyl-ACP + NADP+  (cytosol)
   Genes: g.29982.CDS.1548 or g.29982.CDS.2523 or g.29982.CDS.2990 or g.29982.CDS.1324 or g.29982.CDS.2087 or g.29982.CDS.3406 or g.29982.CDS.1099 or g.29982.CDS.2431

14. 12-methyl-3-hydroxy-tetra-decanoyl-ACP hydro-lyase
   12-methyl-3-hydroxy-tetra-decanoyl-ACP => 12-methyl-trans-tetra-dec-2-enoyl-ACP + H2O  (cytosol)
   Genes: unknown gene

15. 12mtmrs2eACP[c][e]:nad[c]P+ oxidoreductase (A-specific)
   12-methyl-trans-tetra-dec-2-enoyl-ACP + H+ + NADPH => 12-methyl-tetra-decanoyl-ACP + NADP+  (cytosol)
   Genes: g.29982.CDS.2331

16. 12-methyl-tetra-decanoyl-ACPmalonyl-[acyl-carrier-protein] C-acyltransferase (decarboxylating)
   12-methyl-tetra-decanoyl-ACP + H+ + Malonyl-[acyl-carrier protein] => 14-methyl-3-oxo-hexa-decanoyl-ACP + acyl carrier protein + CO2  (cytosol)
   Genes: g.29982.CDS.1267 and g.29982.CDS.1466

17. 14-methyl-3-oxo-hexa-decanoyl-ACPNADP+ oxidoreductase
   14-methyl-3-oxo-hexa-decanoyl-ACP + H+ + NADPH <=> 14-methyl-3-hydroxy-hexa-decanoyl-ACP + NADP+  (cytosol)
   Genes: g.29982.CDS.2431 or g.29982.CDS.3406 or g.29982.CDS.1099 or g.29982.CDS.2990 or g.29982.CDS.1324 or g.29982.CDS.2087 or g.29982.CDS.1548 or g.29982.CDS.2523

18. 14-methyl-3-hydroxy-hexa-decanoyl-ACP hydro-lyase
   14-methyl-3-hydroxy-hexa-decanoyl-ACP => 14-methyl-trans-hexa-dec-2-enoyl-ACP + H2O  (cytosol)
   Genes: unknown gene

19. 14mtpalm2eACP[c][e]:nad[c]P+ oxidoreductase (A-specific)
   14-methyl-trans-hexa-dec-2-enoyl-ACP + H+ + NADPH => 14-methyl-hexa-decanoyl-ACP + NADP+  (cytosol)
   Genes: g.29982.CDS.2331

20. 11-methyl-dodecanoyl-ACPmalonyl-[acyl-carrier-protein] C-acyltransferase (decarboxylating)
   11-methyl-dodecanoyl-ACP + H+ + Malonyl-[acyl-carrier protein] => 13-methyl-3-oxo-tetra-decanoyl-ACP + acyl carrier protein + CO2  (cytosol)
   Genes: g.29982.CDS.1267 and g.29982.CDS.1466

21. 13-methyl-3-oxo-tetra-decanoyl-ACPNADP+ oxidoreductase
   13-methyl-3-oxo-tetra-decanoyl-ACP + H+ + NADPH <=> 13-methyl-3-hydroxy-tetra-decanoyl-ACP + NADP+  (cytosol)
   Genes: g.29982.CDS.2523 or g.29982.CDS.1548 or g.29982.CDS.2087 or g.29982.CDS.1324 or g.29982.CDS.2990 or g.29982.CDS.1099 or g.29982.CDS.3406 or g.29982.CDS.2431

22. 13-methyl-3-hydroxy-tetra-decanoyl-ACP hydro-lyase
   13-methyl-3-hydroxy-tetra-decanoyl-ACP => 13-methyl-trans-tetra-dec-2-enoyl-ACP + H2O  (cytosol)
   Genes: unknown gene

23. 13mtmrs2eACP[c][e]:nad[c]P+ oxidoreductase (A-specific)
   13-methyl-trans-tetra-dec-2-enoyl-ACP + H+ + NADPH => 13-methyl-tetra-decanoyl-ACP + NADP+  (cytosol)
   Genes: g.29982.CDS.2331

24. 13-methyl-tetra-decanoyl-ACPmalonyl-[acyl-carrier-protein] C-acyltransferase (decarboxylating)
   13-methyl-tetra-decanoyl-ACP + H+ + Malonyl-[acyl-carrier protein] => 15-methyl-3-oxo-hexa-decanoyl-ACP + acyl carrier protein + CO2  (cytosol)
   Genes: g.29982.CDS.1466 and g.29982.CDS.1267

25. 15-methyl-3-oxo-hexa-decanoyl-ACPNADP+ oxidoreductase
   15-methyl-3-oxo-hexa-decanoyl-ACP + H+ + NADPH <=> 15-methyl-3-hydroxy-hexa-decanoyl-ACP + NADP+  (cytosol)
   Genes: g.29982.CDS.2087 or g.29982.CDS.1324 or g.29982.CDS.2990 or g.29982.CDS.2523 or g.29982.CDS.1548 or g.29982.CDS.2431 or g.29982.CDS.1099 or g.29982.CDS.3406

26. 15-methyl-3-hydroxy-hexa-decanoyl-ACP hydro-lyase
   15-methyl-3-hydroxy-hexa-decanoyl-ACP => 15-methyl-trans-hexa-dec-2-enoyl-ACP + H2O  (cytosol)
   Genes: unknown gene

27. 15mtpalm2eACP[c][e]:nad[c]P+ oxidoreductase (A-specific)
   15-methyl-trans-hexa-dec-2-enoyl-ACP + H+ + NADPH => 15-methyl-hexa-decanoyl-ACP + NADP+  (cytosol)
   Genes: g.29982.CDS.2331

28. 3-oxoacyl-[acyl-carrier-protein] synthase (n-C12:1), EC 2.3.1.41
   cis-dec-3-enoyl-[acyl-carrier protein] (n-C10:1) + H+ + Malonyl-[acyl-carrier protein] => 3-oxo-cis-dodec-5-enoyl-[acyl-carrier protein] + acyl carrier protein + CO2  (cytosol)

29. 12-methyl-tridecanoyl-ACPmalonyl-[acyl-carrier-protein] C-acyltransferase (decarboxylating)
   12-methyl-tridecanoyl-ACP + H+ + Malonyl-[acyl-carrier protein] => 14-methyl-3-oxo-pentadecanoyl-ACP + acyl carrier protein + CO2  (cytosol)
   Genes: g.29982.CDS.1267 and g.29982.CDS.1466

30. 14-methyl-3-oxo-pentadecanoyl-ACPNADP+ oxidoreductase
   14-methyl-3-oxo-pentadecanoyl-ACP + H+ + NADPH <=> 14-methyl-3-hydroxy-pentadecanoyl-ACP + NADP+  (cytosol)
   Genes: g.29982.CDS.1099 or g.29982.CDS.3406 or g.29982.CDS.2431 or g.29982.CDS.2523 or g.29982.CDS.1548 or g.29982.CDS.2087 or g.29982.CDS.1324 or g.29982.CDS.2990

31. 3-oxoacyl-[acyl-carrier-protein] synthase (n-C14:1), EC 2.3.1.41
   cis-dodec-5-enoyl-[acyl-carrier protein] (n-C12:1) + H+ + Malonyl-[acyl-carrier protein] => 3-oxo-cis-myristol-7-eoyl-[acyl-carrier protein] + acyl carrier protein + CO2  (cytosol)

32. 3-oxoacyl-[acyl-carrier-protein] synthase (n-C16:0), EC 2.3.1.86
   H+ + Malonyl-[acyl-carrier protein] + Myristoyl-ACP (n-C14:0ACP) => 3-Oxohexadecanoyl-[acyl-carrier protein] + acyl carrier protein + CO2  (cytosol)
   Genes: g.29982.CDS.1466 and g.29982.CDS.1267

33. 3-oxoacyl-[acyl-carrier-protein] reductase (n-C16:0), EC 1.1.1.100, 2.3.1.-, 2.3.1.85
   3-Oxohexadecanoyl-[acyl-carrier protein] + H+ + NADPH <=> R-3-hydroxypalmitoyl-[acyl-carrier protein] + NADP+  (cytosol)
   Genes: g.29982.CDS.1548 or g.29982.CDS.2523 or g.29982.CDS.2990 or g.29982.CDS.2087 or g.29982.CDS.1324 or g.29982.CDS.3406 or g.29982.CDS.1099 or g.29982.CDS.2431

34. 3-oxoacyl-[acyl-carrier-protein] synthase (n-C16:1), EC 2.3.1.41
   H+ + Malonyl-[acyl-carrier protein] + cis-tetradec-7-enoyl-[acyl-carrier protein] (n-C14:1) => 3-oxo-cis-palm-9-eoyl-[acyl-carrier protein] + acyl carrier protein + CO2  (cytosol)

35. 3-oxoacyl-[acyl-carrier-protein] synthase (n-C18:0), EC 2.3.1.41
   H+ + Malonyl-[acyl-carrier protein] + Palmitoyl-ACP (n-C16:0ACP) => 3-Oxooctadecanoyl-[acyl-carrier protein] + acyl carrier protein + CO2  (cytosol)
   Genes: g.29982.CDS.1267 and g.29982.CDS.1466

36. 3-oxoacyl-[acyl-carrier-protein] reductase (n-C18:0), EC 1.1.1.100
   3-Oxooctadecanoyl-[acyl-carrier protein] + H+ + NADPH <=> (R)-3-Hydroxyoctadecanoyl-[acyl-carrier protein] + NADP+  (cytosol)
   Genes: g.29982.CDS.1099 or g.29982.CDS.3406 or g.29982.CDS.2431 or g.29982.CDS.2523 or g.29982.CDS.1548 or g.29982.CDS.2087 or g.29982.CDS.1324 or g.29982.CDS.2990

37. 3-oxoacyl-[acyl-carrier-protein] synthase (n-C18:1), EC 2.3.1.179
   H+ + cis-hexadec-9-enoyl-[acyl-carrier protein] (n-C16:1) + Malonyl-[acyl-carrier protein] => 3-oxo-cis-vacc-11-enoyl-[acyl-carrier protein] + acyl carrier protein + CO2  (cytosol)

38. 2-methylpropionyl-ACPmalonyl-[acyl-carrier-protein] C-acyltransferase (decarboxylating)
   2-methylpropionyl-ACP,isobutyryl-ACP + H+ + Malonyl-[acyl-carrier protein] => 4-methyl-3-oxo-pentanoyl-ACP + acyl carrier protein + CO2  (cytosol)
   Genes: g.29982.CDS.1267 and g.29982.CDS.1466

39. 4-methyl-3-oxo-pentanoyl-ACPNADP+ oxidoreductase
   4-methyl-3-oxo-pentanoyl-ACP + H+ + NADPH <=> 4-methyl-3-hydroxy-pentanoyl-ACP + NADP+  (cytosol)
   Genes: g.29982.CDS.1099 or g.29982.CDS.3406 or g.29982.CDS.2431 or g.29982.CDS.2523 or g.29982.CDS.1548 or g.29982.CDS.2087 or g.29982.CDS.1324 or g.29982.CDS.2990

40. 3-methylbutanoyl-ACPmalonyl-[acyl-carrier-protein] C-acyltransferase (decarboxylating)
   3-methylbutanoyl-ACP,isovaleryl-ACP + H+ + Malonyl-[acyl-carrier protein] => 5-methyl-3-oxo-hexanoyl-ACP + acyl carrier protein + CO2  (cytosol)
   Genes: g.29982.CDS.1267 and g.29982.CDS.1466

41. 5-methyl-3-oxo-hexanoyl-ACPNADP+ oxidoreductase
   5-methyl-3-oxo-hexanoyl-ACP + H+ + NADPH <=> 5-methyl-3-hydroxy-hexanoyl-ACP + NADP+  (cytosol)
   Genes: g.29982.CDS.1548 or g.29982.CDS.2523 or g.29982.CDS.2990 or g.29982.CDS.2087 or g.29982.CDS.1324 or g.29982.CDS.1099 or g.29982.CDS.3406 or g.29982.CDS.2431

42. 5-methyl-3-hydroxy-hexanoyl-ACP hydro-lyase
   5-methyl-3-hydroxy-hexanoyl-ACP => 5-methyl-trans-hex-2-enoyl-ACP + H2O  (cytosol)
   Genes: unknown gene

43. 5mthex2eACP[c][e]:nad[c]P+ oxidoreductase (A-specific)
   5-methyl-trans-hex-2-enoyl-ACP + H+ + NADPH => 5-methyl-hexanoyl-ACP + NADP+  (cytosol)
   Genes: g.29982.CDS.2331

44. 5-methyl-hexanoyl-ACPmalonyl-[acyl-carrier-protein] C-acyltransferase (decarboxylating)
   5-methyl-hexanoyl-ACP + H+ + Malonyl-[acyl-carrier protein] => 7-methyl-3-oxo-octanoyl-ACP + acyl carrier protein + CO2  (cytosol)
   Genes: g.29982.CDS.1466 and g.29982.CDS.1267

45. 7-methyl-3-oxo-octanoyl-ACPNADP+ oxidoreductase
   7-methyl-3-oxo-octanoyl-ACP + H+ + NADPH <=> 7-methyl-3-hydroxy-octanoyl-ACP + NADP+  (cytosol)
   Genes: g.29982.CDS.2087 or g.29982.CDS.1324 or g.29982.CDS.2990 or g.29982.CDS.2523 or g.29982.CDS.1548 or g.29982.CDS.2431 or g.29982.CDS.3406 or g.29982.CDS.1099

46. 7-methyl-3-hydroxy-octanoyl-ACP hydro-lyase
   7-methyl-3-hydroxy-octanoyl-ACP => 7-methyl-trans-oct-2-enoyl-ACP + H2O  (cytosol)
   Genes: unknown gene

47. 7mtoct2eACP[c][e]:nad[c]P+ oxidoreductase (A-specific)
   7-methyl-trans-oct-2-enoyl-ACP + H+ + NADPH => 7-methyl-octanoyl-ACP + NADP+  (cytosol)
   Genes: g.29982.CDS.2331

48. 7-methyl-octanoyl-ACPmalonyl-[acyl-carrier-protein] C-acyltransferase (decarboxylating)
   7-methyl-octanoyl-ACP + H+ + Malonyl-[acyl-carrier protein] => 9-methyl-3-oxo-decanoyl-ACP + acyl carrier protein + CO2  (cytosol)
   Genes: g.29982.CDS.1267 and g.29982.CDS.1466

49. 9-methyl-3-oxo-decanoyl-ACPNADP+ oxidoreductase
   9-methyl-3-oxo-decanoyl-ACP + H+ + NADPH <=> 9-methyl-3-hydroxy-decanoyl-ACP + NADP+  (cytosol)
   Genes: g.29982.CDS.2523 or g.29982.CDS.1548 or g.29982.CDS.2087 or g.29982.CDS.1324 or g.29982.CDS.2990 or g.29982.CDS.3406 or g.29982.CDS.1099 or g.29982.CDS.2431

50. 9-methyl-3-hydroxy-decanoyl-ACP hydro-lyase
   9-methyl-3-hydroxy-decanoyl-ACP => 9-methyl-trans-dec-2-enoyl-ACP + H2O  (cytosol)
   Genes: unknown gene

51. 9mtdec2eACP[c][e]:nad[c]P+ oxidoreductase (A-specific
   9-methyl-trans-dec-2-enoyl-ACP + H+ + NADPH => 9-methyl-decanoyl-ACP + NADP+  (cytosol)
   Genes: g.29982.CDS.2331

52. 9-methyl-decanoyl-ACPmalonyl-[acyl-carrier-protein] C-acyltransferase (decarboxylating)
   9-methyl-decanoyl-ACP + H+ + Malonyl-[acyl-carrier protein] => 11-methyl-3-oxo-dodecanoyl-ACP + acyl carrier protein + CO2  (cytosol)
   Genes: g.29982.CDS.1267 and g.29982.CDS.1466

53. 11-methyl-3-oxo-dodecanoyl-ACPNADP+ oxidoreductase
   11-methyl-3-oxo-dodecanoyl-ACP + H+ + NADPH <=> 11-methyl-3-hydroxy-dodecanoyl-ACP + NADP+  (cytosol)
   Genes: g.29982.CDS.2990 or g.29982.CDS.2087 or g.29982.CDS.1324 or g.29982.CDS.1548 or g.29982.CDS.2523 or g.29982.CDS.2431 or g.29982.CDS.3406 or g.29982.CDS.1099

54. 11-methyl-3-hydroxy-dodecanoyl-ACP hydro-lyase
   11-methyl-3-hydroxy-dodecanoyl-ACP => 11-methyl-trans-dodec-2-enoyl-ACP + H2O  (cytosol)
   Genes: unknown gene

55. 11mtddec2eACP[c][e]:nad[c]P+ oxidoreductase (A-specific)
   11-methyl-trans-dodec-2-enoyl-ACP + H+ + NADPH => 11-methyl-dodecanoyl-ACP + NADP+  (cytosol)
   Genes: g.29982.CDS.2331

56. 4-methyl-3-oxo-hexanoyl-ACPmalonyl-[acyl-carrier-protein] C-acyltransferase (decarboxylating)
   2-methylbutanoyl-ACP,2-methylbutyryl-ACP + H+ + Malonyl-[acyl-carrier protein] => 4-methyl-3-oxo-hexanoyl-ACP + acyl carrier protein + CO2  (cytosol)
   Genes: g.29982.CDS.1466 and g.29982.CDS.1267

57. 4-methyl-3-oxo-hexanoyl-ACPNADP+ oxidoreductase
   4-methyl-3-oxo-hexanoyl-ACP + H+ + NADPH <=> 4-methyl-3-hydroxy-hexanoyl-ACP + NADP+  (cytosol)
   Genes: g.29982.CDS.2990 or g.29982.CDS.2087 or g.29982.CDS.1324 or g.29982.CDS.1548 or g.29982.CDS.2523 or g.29982.CDS.2431 or g.29982.CDS.1099 or g.29982.CDS.3406

58. 4-methyl-3-hydroxy-hexanoyl-ACP hydro-lyase
   4-methyl-3-hydroxy-hexanoyl-ACP => 4-methyl-trans-hex-2-enoyl-ACP + H2O  (cytosol)
   Genes: unknown gene

59. 4mthex2eACP[c][e]:nad[c]P+ oxidoreductase (A-specific)
   4-methyl-trans-hex-2-enoyl-ACP + H+ + NADPH => 4-methyl-hexanoyl-ACP + NADP+  (cytosol)
   Genes: g.29982.CDS.2331

60. 4-methyl-hexanoyl-ACPmalonyl-[acyl-carrier-protein] C-acyltransferase (decarboxylating)
   4-methyl-hexanoyl-ACP + H+ + Malonyl-[acyl-carrier protein] => 6-methyl-3-oxo-octanoyl-ACP + acyl carrier protein + CO2  (cytosol)
   Genes: g.29982.CDS.1466 and g.29982.CDS.1267

61. 6-methyl-3-oxo-octanoyl-ACPNADP+ oxidoreductase
   6-methyl-3-oxo-octanoyl-ACP + H+ + NADPH <=> 6-methyl-3-hydroxy-octanoyl-ACP + NADP+  (cytosol)
   Genes: g.29982.CDS.2431 or g.29982.CDS.1099 or g.29982.CDS.3406 or g.29982.CDS.2990 or g.29982.CDS.2087 or g.29982.CDS.1324 or g.29982.CDS.1548 or g.29982.CDS.2523

62. 6-methyl-3-hydroxy-octanoyl-ACP hydro-lyase
   6-methyl-3-hydroxy-octanoyl-ACP => 6-methyl-trans-oct-2-enoyl-ACP + H2O  (cytosol)
   Genes: unknown gene

63. 6mtoct2eACP[c][e]:nad[c]P+ oxidoreductase (A-specific)
   6-methyl-trans-oct-2-enoyl-ACP + H+ + NADPH => 6-methyl-octanoyl-ACP + NADP+  (cytosol)
   Genes: g.29982.CDS.2331

64. 6-methyl-octanoyl-ACPmalonyl-[acyl-carrier-protein] C-acyltransferase (decarboxylating)
   6-methyl-octanoyl-ACP + H+ + Malonyl-[acyl-carrier protein] => 8-methyl-3-oxo-decanoyl-ACP + acyl carrier protein + CO2  (cytosol)
   Genes: g.29982.CDS.1466 and g.29982.CDS.1267

65. 8-methyl-3-oxo-decanoyl-ACPNADP+ oxidoreductase
   8-methyl-3-oxo-decanoyl-ACP + H+ + NADPH <=> 8-methyl-3-hydroxy-decanoyl-ACP + NADP+  (cytosol)
   Genes: g.29982.CDS.2431 or g.29982.CDS.1099 or g.29982.CDS.3406 or g.29982.CDS.2990 or g.29982.CDS.2087 or g.29982.CDS.1324 or g.29982.CDS.1548 or g.29982.CDS.2523

66. 8-methyl-3-hydroxy-decanoyl-ACP hydro-lyase
   8-methyl-3-hydroxy-decanoyl-ACP => 8-methyl-trans-dec-2-enoyl-ACP + H2O  (cytosol)
   Genes: unknown gene

67. 8mtdec2eACP[c][e]:nad[c]P+ oxidoreductase (A-specific)
   8-methyl-trans-dec-2-enoyl-ACP + H+ + NADPH => 8-methyl-decanoyl-ACP + NADP+  (cytosol)
   Genes: g.29982.CDS.2331

68. 8-methyl-decanoyl-ACPmalonyl-[acyl-carrier-protein] C-acyltransferase (decarboxylating)
   8-methyl-decanoyl-ACP + H+ + Malonyl-[acyl-carrier protein] => 10-methyl-3-oxo-dodecanoyl-ACP + acyl carrier protein + CO2  (cytosol)
   Genes: g.29982.CDS.1267 and g.29982.CDS.1466

69. 10-methyl-3-oxo-dodecanoyl-ACPNADP+ oxidoreductase
   10-methyl-3-oxo-dodecanoyl-ACP + H+ + NADPH <=> 10-methyl-3-hydroxy-dodecanoyl-ACP + NADP+  (cytosol)
   Genes: g.29982.CDS.3406 or g.29982.CDS.1099 or g.29982.CDS.2431 or g.29982.CDS.2523 or g.29982.CDS.1548 or g.29982.CDS.2087 or g.29982.CDS.1324 or g.29982.CDS.2990

70. 10-methyl-3-hydroxy-dodecanoyl-ACP hydro-lyase
   10-methyl-3-hydroxy-dodecanoyl-ACP => 10-methyl-trans-dodec-2-enoyl-ACP + H2O  (cytosol)
   Genes: unknown gene

71. 10mtddec2eACP[c][e]:nad[c]P+ oxidoreductase (A-specific)
   10-methyl-trans-dodec-2-enoyl-ACP + H+ + NADPH => 10-methyl-dodecanoyl-ACP + NADP+  (cytosol)
   Genes: g.29982.CDS.2331

72. 4-methyl-pentanoyl-ACPmalonyl-[acyl-carrier-protein] C-acyltransferase (decarboxylating)
   4-methyl-pentanoyl-ACP + H+ + Malonyl-[acyl-carrier protein] => 6-methyl-3-oxo-heptanoyl-ACP + acyl carrier protein + CO2  (cytosol)
   Genes: g.29982.CDS.1267 and g.29982.CDS.1466

73. 6-methyl-3-oxo-heptanoyl-ACPNADP+ oxidoreductase
   6-methyl-3-oxo-heptanoyl-ACP + H+ + NADPH <=> 6-methyl-3-hydroxy-heptanoyl-ACP + NADP+  (cytosol)
   Genes: g.29982.CDS.1548 or g.29982.CDS.2523 or g.29982.CDS.2990 or g.29982.CDS.2087 or g.29982.CDS.1324 or g.29982.CDS.3406 or g.29982.CDS.1099 or g.29982.CDS.2431

74. 3-oxoacyl-[acyl-carrier-protein] synthase (n-C6:0), EC 2.3.1.86
   Butyryl-ACP (n-C4:0ACP) + H+ + Malonyl-[acyl-carrier protein] => 3-Oxohexanoyl-[acyl-carrier protein] + acyl carrier protein + CO2  (cytosol)
   Genes: g.29982.CDS.1466 and g.29982.CDS.1267

75. 3-oxoacyl-[acyl-carrier-protein] reductase (n-C6:0), EC 1.1.1.100, 2.3.1.-, 2.3.1.85
   3-Oxohexanoyl-[acyl-carrier protein] + H+ + NADPH <=> (R)-3-Hydroxyhexanoyl-[acyl-carrier protein] + NADP+  (cytosol)
   Genes: g.29982.CDS.2087 or g.29982.CDS.1324 or g.29982.CDS.2990 or g.29982.CDS.2523 or g.29982.CDS.1548 or g.29982.CDS.2431 or g.29982.CDS.1099 or g.29982.CDS.3406

76. 6-methyl-heptanoyl-ACPmalonyl-[acyl-carrier-protein] C-acyltransferase (decarboxylating)
   6-methyl-heptanoyl-ACP + H+ + Malonyl-[acyl-carrier protein] => 8-methyl-3-oxo-nonanoyl-ACP + acyl carrier protein + CO2  (cytosol)
   Genes: g.29982.CDS.1267 and g.29982.CDS.1466

77. 8-methyl-3-oxo-nonanoyl-ACPNADP+ oxidoreductase
   8-methyl-3-oxo-nonanoyl-ACP + H+ + NADPH <=> 8-methyl-3-hydroxy-nonanoyl-ACP + NADP+  (cytosol)
   Genes: g.29982.CDS.1324 or g.29982.CDS.2087 or g.29982.CDS.2990 or g.29982.CDS.2523 or g.29982.CDS.1548 or g.29982.CDS.2431 or g.29982.CDS.3406 or g.29982.CDS.1099

78. 3-oxoacyl-[acyl-carrier-protein] synthase (n-C8:0), EC 2.3.1.86
   H+ + Hexanoyl-ACP (n-C6:0ACP) + Malonyl-[acyl-carrier protein] => 3-Oxooctanoyl-[acyl-carrier protein] + acyl carrier protein + CO2  (cytosol)
   Genes: g.29982.CDS.1267 and g.29982.CDS.1466

79. 3-oxoacyl-[acyl-carrier-protein] reductase (n-C8:0), EC 1.1.1.100, 2.3.1.-, 2.3.1.85
   3-Oxooctanoyl-[acyl-carrier protein] + H+ + NADPH <=> (R)-3-Hydroxyoctanoyl-[acyl-carrier protein] + NADP+  (cytosol)
   Genes: g.29982.CDS.2523 or g.29982.CDS.1548 or g.29982.CDS.2087 or g.29982.CDS.1324 or g.29982.CDS.2990 or g.29982.CDS.3406 or g.29982.CDS.1099 or g.29982.CDS.2431

80. 8-methyl-nonanoyl-ACPmalonyl-[acyl-carrier-protein] C-acyltransferase (decarboxylating)
   8-methyl-nonanoyl-ACP + H+ + Malonyl-[acyl-carrier protein] => 10-methyl-3-oxo-undecanoyl-ACP + acyl carrier protein + CO2  (cytosol)
   Genes: g.29982.CDS.1267 and g.29982.CDS.1466

81. 10-methyl-3-oxo-undecanoyl-ACPNADP+ oxidoreductase
   10-methyl-3-oxo-undecanoyl-ACP + H+ + NADPH <=> 10-methyl-3-hydroxy-undecanoyl-ACP + NADP+  (cytosol)
   Genes: g.29982.CDS.1548 or g.29982.CDS.2523 or g.29982.CDS.2990 or g.29982.CDS.2087 or g.29982.CDS.1324 or g.29982.CDS.1099 or g.29982.CDS.3406 or g.29982.CDS.2431

82. beta-ketoacyl-ACP synthase, EC 2.3.1.-, 2.3.1.179, 2.3.1.180
   Acetyl-ACP + H+ + Malonyl-[acyl-carrier protein] => acyl carrier protein + Acetoacetyl-ACP + CO2  (cytosol)
   Genes: g.29982.CDS.1267 and g.29982.CDS.1466

83. 3-oxoacyl-[acyl-carrier-protein] reductase (n-C4:0), EC 1.1.1.100
   Acetoacetyl-ACP + H+ + NADPH <=> (3R)-3-Hydroxyacyl-[acyl-carrier protein] + NADP+  (cytosol)
   Genes: g.29982.CDS.2087 or g.29982.CDS.1324 or g.29982.CDS.2990 or g.29982.CDS.2523 or g.29982.CDS.1548 or g.29982.CDS.2431 or g.29982.CDS.1099 or g.29982.CDS.3406

84. 3-hydroxy-palmetoyl-ACP synthesis
   2 H+ + Malonyl-[acyl-carrier protein] + Myristoyl-ACP (n-C14:0ACP) + NADPH => R-3-hydroxypalmitoyl-[acyl-carrier protein] + acyl carrier protein + CO2 + NADP+  (cytosol)

85. 10mtundec2eACP[c][e]:nad[c]P+ oxidoreductase (A-specific)
   10-methyl-trans-undec-2-enoyl-ACP + H+ + NADPH => 10-methyl-undecanoyl-ACP + NADP+  (cytosol)
   Genes: g.29982.CDS.2331

86. enoyl-[acyl-carrier-protein] reductase (NADPH) (n-C12:0), EC 2.3.1.86
   H+ + NADPH + trans-Dodec-2-enoyl-[acyl-carrier protein] => Dodecanoyl-ACP (n-C12:0ACP) + NADP+  (cytosol)
   Genes: g.29982.CDS.2331

87. 12mttritec2eACP[c][e]:nad[c]P+ oxidoreductase (A-specific)
   12-methyl-trans-tridec-2-enoyl-ACP + H+ + NADPH => 12-methyl-tridecanoyl-ACP + NADP+  (cytosol)
   Genes: g.29982.CDS.2331

88. enoyl-[acyl-carrier-protein] reductase (NADPH) (n-C14:0), EC 2.3.1.86
   H+ + NADPH + trans-Tetradec-2-enoyl-[acyl-carrier protein] => Myristoyl-ACP (n-C14:0ACP) + NADP+  (cytosol)
   Genes: g.29982.CDS.2331

89. 14mtpentdec2eACP[c][e]:nad[c]P+ oxidoreductase (A-specific)
   14-methyl-trans-pentadec-2-enoyl-ACP + H+ + NADPH => 14-methyl-pentadecanoyl-ACP + NADP+  (cytosol)
   Genes: g.29982.CDS.2331

90. enoyl-[acyl-carrier-protein] reductase (NADPH) (n-C16:0), EC 1.3.1.10
   H+ + NADPH + trans-Hexadec-2-enoyl-[acyl-carrier protein] => NADP+ + Palmitoyl-ACP (n-C16:0ACP)  (cytosol)
   Genes: g.29982.CDS.2331

91. enoyl-[acyl-carrier-protein] reductase (NADPH) (n-C18:0), EC 1.3.1.10
   H+ + NADPH + trans-octadec-2-enoyl-[acyl-carrier protein] => NADP+ + Octadecanoyl-ACP (n-C18:0ACP)  (cytosol)
   Genes: g.29982.CDS.2331

92. enoyl-[acyl-carrier-protein] reductase (NADPH) (n-C4:0), EC 2.3.1.86
   But-2-enoyl-[acyl-carrier protein] + H+ + NADPH => Butyryl-ACP (n-C4:0ACP) + NADP+  (cytosol)
   Genes: g.29982.CDS.2331

93. 4mtpent2eACP[c][e]:nad[c]P+ oxidoreductase (A-specific)
   4-methyl-trans-pent-2-enoyl-ACP + H+ + NADPH => 4-methyl-pentanoyl-ACP + NADP+  (cytosol)
   Genes: g.29982.CDS.2331

94. enoyl-[acyl-carrier-protein] reductase (NADPH) (n-C6:0), EC 2.3.1.86
   H+ + NADPH + trans-Hex-2-enoyl-[acyl-carrier protein] => Hexanoyl-ACP (n-C6:0ACP) + NADP+  (cytosol)
   Genes: g.29982.CDS.2331

95. 6mthept2eACP[c][e]:nad[c]P+ oxidoreductase (A-specific)
   6-methyl-trans-hept-2-enoyl-ACP + H+ + NADPH => 6-methyl-heptanoyl-ACP + NADP+  (cytosol)
   Genes: g.29982.CDS.2331

96. enoyl-[acyl-carrier-protein] reductase (NADPH) (n-C8:0), EC 2.3.1.86
   H+ + NADPH + trans-Oct-2-enoyl-[acyl-carrier protein] => NADP+ + Octanoyl-ACP (n-C8:0ACP)  (cytosol)
   Genes: g.29982.CDS.2331

97. 8mtnon2eACP[c][e]:nad[c]P+ oxidoreductase (A-specific)
   8-methyl-trans-non-2-enoyl-ACP + H+ + NADPH => 8-methyl-nonanoyl-ACP + NADP+  (cytosol)
   Genes: g.29982.CDS.2331

98. 3-hydroxyacyl-CoA dehydratase (3-hydroxyisobutyryl-CoA), EC 4.2.1.17
   2-Methylprop-2-enoyl-CoA + H2O => (S)-3-Hydroxyisobutyryl-CoA  (cytosol)
   Genes: g.29982.CDS.2397 or g.29982.CDS.1901 or g.29982.CDS.1033

99. 2-Methylprop-2-enoyl-CoA (2-Methylbut-2-enoyl-CoA)
   2-methylcrotonoyl-CoA(4-) + H2O <=> (2S,3S)-3-hydroxy-2-methylbutanoyl-CoA(4-)  (cytosol)
   Genes: g.29982.CDS.1901 or g.29982.CDS.1033 or g.29982.CDS.2397

100. 3-hydroxyacyl-CoA dehydrogenase (2-Methylacetoacetyl-CoA), EC 1.1.1.178, 1.1.1.35
   (2S,3S)-3-hydroxy-2-methylbutanoyl-CoA(4-) + NAD+ <=> 2-methylacetoacetyl-CoA(4-) + H+ + NADH  (cytosol)
   Genes: ((g.29982.CDS.1901 or g.29982.CDS.2310) and unknown gene) or (g.29982.CDS.1901 or g.29982.CDS.2310)

101. fatty-acid--CoA ligase (tetradecanoate)
   ATP + CoA + tetradecanoate (n-C14:0) <=> AMP + Diphosphate + Tetradecanoyl-CoA (n-C14:0CoA)  (cytosol)
   Genes: g.29982.CDS.739 or g.29982.CDS.2618 or g.29982.CDS.235 or g.29982.CDS.1174 or g.29982.CDS.2510 or g.29982.CDS.532

102. fatty-acid--CoA ligase (hexadecanoate), EC 6.2.1.3
   ATP + CoA + Hexadecanoate (n-C16:0) <=> AMP + Palmitoyl-CoA (n-C16:0CoA) + Diphosphate  (cytosol)
   Genes: g.29982.CDS.739 or g.29982.CDS.235 or g.29982.CDS.2618 or g.29982.CDS.1174 or g.29982.CDS.2510 or g.29982.CDS.532

103. Fatty-Acid- Coenzyme A Ligase (Hexadecenoate)
   ATP + CoA + Hexadecenoate (n-C16:1) <=> AMP + Hexadecenoyl-CoA (n-C16:1CoA) + Diphosphate  (cytosol)
   Genes: g.29982.CDS.1174 or g.29982.CDS.2510 or g.29982.CDS.532 or g.29982.CDS.739 or g.29982.CDS.235 or g.29982.CDS.2618

104. fatty-acid--CoA ligase (octadecanoate), EC 6.2.1.3
   ATP + CoA + octadecanoate (n-C18:0) <=> AMP + Diphosphate + Stearoyl-CoA (n-C18:0CoA)  (cytosol)
   Genes: g.29982.CDS.739 or g.29982.CDS.2618 or g.29982.CDS.235 or g.29982.CDS.1174 or g.29982.CDS.532 or g.29982.CDS.2510

105. fatty-acid--CoA ligase (octadecenoate)
   ATP + CoA + octadecenoate (n-C18:1) <=> AMP + Octadecenoyl-CoA (n-C18:1CoA) + Diphosphate  (cytosol)
   Genes: g.29982.CDS.739 or g.29982.CDS.2618 or g.29982.CDS.235 or g.29982.CDS.1174 or g.29982.CDS.532 or g.29982.CDS.2510

106. fatty-acid--CoA ligase (ANTEISO15)
   ATP + CoA + Fatty acid (Anteiso-C15:0) <=> fa4coa,Anteiso-C15:0 CoA Anteisopentadecanoyl-CoA + AMP + Diphosphate  (cytosol)
   Genes: g.29982.CDS.2510 or g.29982.CDS.532 or g.29982.CDS.1174 or g.29982.CDS.235 or g.29982.CDS.2618 or g.29982.CDS.739

107. fatty-acid--CoA ligase (ANTEISO17)
   ATP + CoA + Fatty acid (Anteiso-C17:0) <=> fa12coa,Anteiso-C17:0 CoA Anteisoheptadecanoyl-CoA + AMP + Diphosphate  (cytosol)
   Genes: g.29982.CDS.1174 or g.29982.CDS.532 or g.29982.CDS.2510 or g.29982.CDS.739 or g.29982.CDS.235 or g.29982.CDS.2618

108. fatty-acid--CoA ligase (ISO14)
   ATP + CoA + Fatty acid (Iso-C14:0) <=> AMP + fa1coa,Iso-C14:0 CoA Isotetradecanoyl-CoA + Diphosphate  (cytosol)
   Genes: g.29982.CDS.235 or g.29982.CDS.2618 or g.29982.CDS.739 or g.29982.CDS.532 or g.29982.CDS.2510 or g.29982.CDS.1174

109. fatty-acid--CoA ligase (ISO15)
   ATP + CoA + Fatty acid (Iso-C15:0) <=> AMP + fa3coa,Iso-C15:0 CoA Isopentadecanoyl-CoA + Diphosphate  (cytosol)
   Genes: g.29982.CDS.2618 or g.29982.CDS.235 or g.29982.CDS.739 or g.29982.CDS.2510 or g.29982.CDS.532 or g.29982.CDS.1174

110. fatty-acid--CoA ligase (ISO16)
   ATP + CoA + Fatty acid (iso-C16:0) <=> AMP + fa6coa,Iso-C16:0 CoA Isohexadecanoyl-CoA + Diphosphate  (cytosol)
   Genes: g.29982.CDS.1174 or g.29982.CDS.532 or g.29982.CDS.2510 or g.29982.CDS.739 or g.29982.CDS.2618 or g.29982.CDS.235

111. fatty-acid--CoA ligase (ISO17)
   ATP + CoA + Fatty acid (Iso-C17:0) <=> AMP + fa11coa, Iso-C17:0 CoA Isoheptadecanoyl-CoA + Diphosphate  (cytosol)
   Genes: g.29982.CDS.532 or g.29982.CDS.2510 or g.29982.CDS.1174 or g.29982.CDS.2618 or g.29982.CDS.235 or g.29982.CDS.739

112. 3-hydroxyacyl-CoA dehydrogenase (acetoacetyl-CoA), EC 1.1.1.35
   Acetoacetyl-CoA + H+ + NADH <=> (S)-3-hydroxybutanoyl-CoA(4-) + NAD+  (cytosol)
   Genes: (unknown gene and (g.29982.CDS.2310 or g.29982.CDS.1901)) or (g.29982.CDS.2310 or g.29982.CDS.1901)

113. 3-hydroxyacyl-CoA dehydratase (3-hydroxybutanoyl-CoA), EC 4.2.1.150, 4.2.1.17, 4.2.1.55
   (S)-3-hydroxybutanoyl-CoA(4-) <=> crotonoyl-CoA(4-) + H2O  (cytosol)
   Genes: g.29982.CDS.1033 or g.29982.CDS.1901 or g.29982.CDS.2397

114. 3-hydroxyacyl-CoA dehydrogenase (3-oxohexanoyl-CoA), EC 1.1.1.211, 1.1.1.35
   3-Oxohexanoyl-CoA + H+ + NADH <=> (S)-3-Hydroxyhexanoyl-CoA + NAD+  (cytosol)
   Genes: (unknown gene and (g.29982.CDS.1901 or g.29982.CDS.2310)) or (g.29982.CDS.1901 or g.29982.CDS.2310)

115. 3-hydroxyacyl-CoA dehydratase (3-hydroxyhexanoyl-CoA), EC 4.2.1.17, 4.2.1.74
   (S)-3-Hydroxyhexanoyl-CoA <=> H2O + trans-Hex-2-enoyl-CoA  (cytosol)
   Genes: unknown gene

116. 3-hydroxyacyl-CoA dehydrogenase (3-oxooctanoyl-CoA), EC 1.1.1.211, 1.1.1.35
   3-Oxooctanoyl-CoA + H+ + NADH <=> (S)-3-Hydroxyoctanoyl-CoA + NAD+  (cytosol)
   Genes: ((g.29982.CDS.2310 or g.29982.CDS.1901) and unknown gene) or (g.29982.CDS.2310 or g.29982.CDS.1901)

117. 3-hydroxyacyl-CoA dehydratase (3-hydroxyoctanoyl-CoA), EC 4.2.1.17, 4.2.1.74
   (S)-3-Hydroxyoctanoyl-CoA <=> H2O + trans-Oct-2-enoyl-CoA  (cytosol)
   Genes: g.29982.CDS.1901 or g.29982.CDS.1033 or g.29982.CDS.2397

118. acyl-CoA dehydrogenase (octanoyl-CoA), reversed
   H+ + NADH + trans-Oct-2-enoyl-CoA => NAD+ + Octanoyl-CoA (n-C8:0CoA)  (cytosol)
   Genes: g.29982.CDS.3008

119. 3-hydroxyacyl-CoA dehydrogenase (3-oxodecanoyl-CoA), EC 1.1.1.211, 1.1.1.35
   3-Oxodecanoyl-CoA + H+ + NADH <=> (S)-3-Hydroxydecanoyl-CoA + NAD+  (cytosol)
   Genes: (unknown gene and (g.29982.CDS.2310 or g.29982.CDS.1901)) or (g.29982.CDS.1901 or g.29982.CDS.2310)

120. 3-hydroxyacyl-CoA dehydratase (3-hydroxydecanoyl-CoA), EC 4.2.1.17, 4.2.1.74
   (S)-3-Hydroxydecanoyl-CoA <=> trans-Dec-2-enoyl-CoA + H2O  (cytosol)
   Genes: g.29982.CDS.2397 or g.29982.CDS.1033 or g.29982.CDS.1901

121. acyl-CoA dehydrogenase (decanoyl-CoA), reversed
   trans-Dec-2-enoyl-CoA + H+ + NADH => Decanoyl-CoA (n-C10:0CoA) + NAD+  (cytosol)
   Genes: g.29982.CDS.3008

122. 3-hydroxyacyl-CoA dehydrogenase (3-oxododecanoyl-CoA), EC 1.1.1.211, 1.1.1.35
   3-Oxododecanoyl-CoA + H+ + NADH <=> (S)-3-Hydroxydodecanoyl-CoA + NAD+  (cytosol)
   Genes: (unknown gene and (g.29982.CDS.1901 or g.29982.CDS.2310)) or (g.29982.CDS.2310 or g.29982.CDS.1901)

123. 3-hydroxyacyl-CoA dehydratase (3-hydroxydodecanoyl-CoA), EC 4.2.1.17, 4.2.1.74
   (S)-3-Hydroxydodecanoyl-CoA <=> trans-Dodec-2-enoyl-CoA + H2O  (cytosol)
   Genes: g.29982.CDS.2397 or g.29982.CDS.1033 or g.29982.CDS.1901

124. acyl-CoA dehydrogenase (dodecanoyl-CoA), reversed
   trans-Dodec-2-enoyl-CoA + H+ + NADH => Dodecanoyl-CoA (n-C12:0CoA) + NAD+  (cytosol)
   Genes: g.29982.CDS.3008

125. 3-hydroxyacyl-CoA dehydrogenase (3-oxotetradecanoyl-CoA), EC 1.1.1.211, 1.1.1.35
   3-Oxotetradecanoyl-CoA + H+ + NADH <=> (S)-3-Hydroxytetradecanoyl-CoA + NAD+  (cytosol)
   Genes: (unknown gene and (g.29982.CDS.2310 or g.29982.CDS.1901)) or (g.29982.CDS.2310 or g.29982.CDS.1901)

126. 3-hydroxyacyl-CoA dehydratase (3-hydroxytetradecanoyl-CoA), EC 4.2.1.17, 4.2.1.74
   (S)-3-Hydroxytetradecanoyl-CoA <=> H2O + trans-Tetradec-2-enoyl-CoA  (cytosol)
   Genes: g.29982.CDS.1033 or g.29982.CDS.1901 or g.29982.CDS.2397

127. acyl-CoA dehydrogenase (tetradecanoyl-CoA), reversed
   H+ + NADH + trans-Tetradec-2-enoyl-CoA => NAD+ + Tetradecanoyl-CoA (n-C14:0CoA)  (cytosol)
   Genes: g.29982.CDS.3008

128. 3-hydroxyacyl-CoA dehydrogenase (3-oxohexadecanoyl-CoA), EC 1.1.1.211, 1.1.1.35
   3-oxopalmitoyl-CoA(4-) + H+ + NADH <=> (S)-3-Hydroxyhexadecanoyl-CoA + NAD+  (cytosol)
   Genes: (unknown gene and (g.29982.CDS.2310 or g.29982.CDS.1901)) or (g.29982.CDS.2310 or g.29982.CDS.1901)

129. 3-hydroxyacyl-CoA dehydratase (3-hydroxyhexadecanoyl-CoA), EC 4.2.1.17, 4.2.1.74
   (S)-3-Hydroxyhexadecanoyl-CoA <=> H2O + trans-Hexadec-2-enoyl-CoA  (cytosol)
   Genes: g.29982.CDS.2397 or g.29982.CDS.1033 or g.29982.CDS.1901

130. acyl-CoA dehydrogenase (hexadecanoyl-CoA), irreversible
   H+ + trans-Hexadec-2-enoyl-CoA + NADH => NAD+ + Palmitoyl-CoA (n-C16:0CoA)  (cytosol)
   Genes: g.29982.CDS.3008

131. 3-hydroxyadipyl-CoA dehydrogenase (NADH), EC 1.1.1.157, 1.1.1.35
   (3S)-3-Hydroxyadipyl-CoA + NAD+ => H+ + NADH + 3-Oxoadipyl-CoA  (cytosol)
   Genes: ((g.29982.CDS.2310 or g.29982.CDS.1901) and unknown gene) or (g.29982.CDS.1901 or g.29982.CDS.2310)

Subsystem: Fatty acid synthesis